One subsystem of 698954.3 (emmamglass/Gardnerella_Pangenome), a genome-scale metabolic model of Gardnerella vaginalis 6420B: 3 reactions and 3 genes.
The model file names no subsystems; reactions are grouped by the subsystem or pathway that their identifiers have in BiGG, VMH, KEGG or MetaCyc, so a group may be only a fragment of its pathway.
Gene identifiers with a prefix, such as gva:HMPREF0424_0440, appear to be sequence matches in KEGG and can belong to other species.

reaction | equation | compartment | EC | gene rule | PMID
Glutamate Racemase | L-Glutamate <-> D-Glutamate | cytosol | 5.1.1.3 | gva:HMPREF0424_0440 | -
UDP-N-acetylmuramoyl-L-alanine:D-glutamate ligase(ADP-forming) | UDP-N-acetylmuramoyl-L-alanine + ATP + D-Glutamate -> UDP-N-acetylmuramoyl-L-alanyl-D-glutamate + ADP + Phosphate + H+ | cytosol | 6.3.2.9 | gva:HMPREF0424_1103 | -
UDP-N-acetylmuramate:L-alanine ligase (ADP-forming) | UDP-MurNAc + ATP + L-Alanine -> ADP + Phosphate + H+ + UDP-N-acetylmuramoyl-L-alanine | cytosol | 6.3.2.8 | gva:HMPREF0424_1100 | -

Subsystem: D-Glutamine and D-glutamate metabolism